One subsystem of filtered-Reactions.tbl (DriesClose/Validation-PaRMMoSaHN), a genome-scale metabolic model of an organism or community that the file does not name: 11 reactions and 8 genes.

1. (S)-malate hydro-lyase (fumarate-forming), EC 4.2.1.2
   L-Malate ⇌ H2O + Fumarate  (cytosol)
   Genes: BCPNCO_01520 or BCPNCO_08550

2. citrate hydroxymutase, EC 4.2.1.3, 4.2.1.4
   Citrate ⇌ Isocitrate  (cytosol)
   Genes: BCPNCO_05140 or BCPNCO_16185

3. isocitrate hydro-lyase (cis-aconitate-forming), EC 4.2.1.3, 4.2.1.4
   Isocitrate ⇌ H2O + cis-Aconitate  (cytosol)
   Genes: BCPNCO_05140 or BCPNCO_16185

4. citrate hydro-lyase (cis-aconitate-forming), EC 4.2.1.3, 4.2.1.4
   Citrate ⇌ H2O + cis-Aconitate  (cytosol)
   Genes: BCPNCO_05140 or BCPNCO_16185

5. isocitrate hydro-lyase (cis-aconitate-forming), EC 4.2.1.3, 4.2.1.4
   D-threo-Isocitric acid ⇌ H2O + cis-Aconitate  (cytosol)
   Genes: BCPNCO_05140 or BCPNCO_16185

6. isocitrate hydro-lyase (cis-aconitate-forming), EC 4.2.1.3, 4.2.1.4
   D-erythro-Isocitric acid ⇌ H2O + cis-Aconitate  (cytosol)
   Genes: BCPNCO_05140 or BCPNCO_16185

7. pyruvate ferredoxin oxidoreductase, EC 1.2.7.1
   H+ + CO2 + Acetyl-CoA + 2 Reducedferredoxin ⇌ Pyruvate + CoA + 2 Oxidizedferredoxin  (cytosol)
   Genes: BCPNCO_11425 or BCPNCO_12770

8. 2-oxoglutarate synthase, EC 1.2.7.3, 1.2.7.9
   H+ + CO2 + Succinyl-CoA + 2 Reducedferredoxin ⇌ 2-Oxoglutarate + CoA + 2 Oxidizedferredoxin  (cytosol)

9. rxn11735, EC 6.4.1.7
   ATP + 2-Oxoglutarate + H2CO3 → Phosphate + H+ + ADP + Oxalosuccinate  (cytosol)
   Genes: BCPNCO_13535 or BCPNCO_18220

10. citrate hydroxymutase, EC 4.2.1.3, 4.2.1.4
   Citrate ⇌ D-threo-Isocitric acid  (cytosol)
   Genes: BCPNCO_05140 or BCPNCO_16185

11. citrate hydroxymutase, EC 4.2.1.3, 4.2.1.4
   Citrate ⇌ D-erythro-Isocitric acid  (cytosol)
   Genes: BCPNCO_05140 or BCPNCO_16185

Subsystem: reductive TCA cycle II